One subsystem of Path2Models BMID000000141496, a genome-scale metabolic model of Leadbetterella byssophila (strain DSM 17132 / KACC 11308 / 4M15): 3 reactions and 2 genes.
The model assigns no subsystems; reactions are grouped by the KEGG pathway of their KEGG reaction, so a group may be only a fragment of its pathway. Arrows are two-way because the pipeline did not curate directions.

1. 3-methylcrotonyl-CoA:acetyl-CoA C-acyltransferase, EC 2.3.1.16
   CoA + 5-methyl-3-oxo-4-hexenoyl-CoA ⇌ acetyl-CoA(4-) + 3-methylbut-2-enoyl-CoA  (intracellular)
   Genes: Lbys_2828

2. 7-methyl-3-oxo-6-octenoyl-CoA:acetyl-CoA C-acyltransferase, EC 2.3.1.-, 2.3.1.16
   CoA + 7-methyl-3-oxooct-6-enoyl-CoA OK ⇌ acetyl-CoA(4-) + 5-methylhex-4-enoyl-CoA  (intracellular)
   Genes: Lbys_2828

3. 3-hydroxy-3-(4-methylpent-3-en-1-yl)glutaryl-CoA acetate-lyase (7-methyl-3-oxooct-6-enoyl-CoA-forming), EC 4.1.3.26, 4.1.3.4
   4 H(+) + acetate + 7-methyl-3-oxooct-6-enoyl-CoA OK ⇌ 4 H(+) + 3-hydroxy-3-(4-methylpent-3-en-1-yl)glutaryl-CoA(5-)  (intracellular)
   Genes: Lbys_2972

Genes: Lbys_2828, Lbys_2972

Subsystem: Geraniol degradation